Reactions with no subsystem in Escherichia coli (genome 562.50567) (part 3 of 4)
Subsystem of BiGGr 562_50567, a genome-scale metabolic model of Escherichia coli (genome 562.50567). It holds 561 reactions and 214 genes.

274. 2-acyl-glycerophospho-glycerol acyltransferase (n-C14:1)
   2-Acyl-sn-glycero-3-phosphoglycerol (n-C14:1) + ATP(4-) + myristoleate → adenosine 5'-monophosphate(2-) + Phosphatidylglycerol (ditetradec-7-enoyl, n-C14:1) + diphosphate(3-)  (cytosol)
   Genes: DKLOCOCN_01271

275. Lysophospholipase L2 (acyltransferase, 2-acyl-glycerophosphoglycerol, n-C14:1)
   2-Acyl-sn-glycero-3-phosphoglycerol (n-C14:1) + Phosphatidylglycerol (ditetradec-7-enoyl, n-C14:1) → Acyl phosphatidylglycerol (n-C14:1) + sn-glycero-3-phosphoglycerol(1-)  (cytosol)
   Genes: DKLOCOCN_05112

276. Lysophospholipase L2 (acyltransferase, 2-acyl-glycerophosphoethanolamine, n-C14:1)
   2-Acyl-sn-glycero-3-phosphoethanolamine (n-C14:1) + Phosphatidylglycerol (ditetradec-7-enoyl, n-C14:1) → Acyl phosphatidylglycerol (n-C14:1) + glycerophosphatidylethanolamine  (cytosol)
   Genes: DKLOCOCN_05112

277. Rhamanosyl-N-acetylglucosamyl-undecaprenyl diphosphate O-acetyltransferase (LPS O16 antigen biosynthesis)
   acetyl-CoA(4-) + Rhamanosyl-N-acetylglucosamyl-undecaprenyl diphosphate → O-acetyl-rhamanosyl-N-acetylglucosamyl-undecaprenyl diphosphate + coenzyme A(4-)  (cytosol)
   Genes: GAP

278. Glucosyltransferase I (LPS O16 antigen biosynthesis)
   O-acetyl-rhamanosyl-N-acetylglucosamyl-undecaprenyl diphosphate + UDP-alpha-D-glucose(2-) → Glucosyl-O-acetyl-rhamanosyl-N-acetylglucosamyl-undecaprenyl diphosphate + hydron + UDP(3-)  (cytosol)
   Genes: GAP

279. Galactofuranosyltransferase (LPS O16 antigen biosynthesis)
   Glucosyl-O-acetyl-rhamanosyl-N-acetylglucosamyl-undecaprenyl diphosphate + UDP-alpha-D-galactofuranose(2-) → Galactofuranosyl-glucosyl-O-acetyl-rhamanosyl-N-acetylglucosamyl-undecaprenyl diphosphate + hydron + UDP(3-)  (cytosol)
   Genes: GAP

280. Glucosyltransferase II (LPS O16 antigen biosynthesis)
   Galactofuranosyl-glucosyl-O-acetyl-rhamanosyl-N-acetylglucosamyl-undecaprenyl diphosphate + UDP-alpha-D-glucose(2-) → hydron + O16 antigen undecaprenyl diphosphate + UDP(3-)  (cytosol)

281. Poly-?-1,6-N-acetyl-D-glucosamine synthase
   Poly-?-1,6-N-acetyl-D-glucosamine + UDP(3-) ⇌ UDP-N-acetyl-alpha-D-glucosamine(2-)  (cytosol)
   Genes: DKLOCOCN_03272 and DKLOCOCN_03271

282. Acylphosphatase (C14:0)
   H2O + Tetradecanoyl-phosphate (n-C14:0) → 2 hydron + phosphate + tetradecanoate  (cytosol)
   Genes: DKLOCOCN_03317

283. 2-acyl-glycerophospho-ethanolamine acyltransferase (n-C14:0)
   PE(0:0/14:0) + ATP(4-) + tetradecanoate → adenosine 5'-monophosphate(2-) + Phosphatidylethanolamine (ditetradecanoyl, n-C14:0) + diphosphate(3-)  (cytosol)
   Genes: DKLOCOCN_01271

284. 2-acyl-glycerophospho-glycerol acyltransferase (n-C14:0)
   2-Acyl-sn-glycero-3-phosphoglycerol (n-C14:0) + ATP(4-) + tetradecanoate → adenosine 5'-monophosphate(2-) + Phosphatidylglycerol (ditetradecanoyl, n-C14:0) + diphosphate(3-)  (cytosol)
   Genes: DKLOCOCN_01271

285. Lysophospholipase L2 (acyltransferase, 2-acyl-glycerophosphoglycerol, n-C14:0)
   2-Acyl-sn-glycero-3-phosphoglycerol (n-C14:0) + Phosphatidylglycerol (ditetradecanoyl, n-C14:0) → Acyl phosphatidylglycerol (n-C14:0) + sn-glycero-3-phosphoglycerol(1-)  (cytosol)
   Genes: DKLOCOCN_05112

286. Lysophospholipase L2 (acyltransferase, 2-acyl-glycerophosphoethanolamine, n-C14:0)
   PE(0:0/14:0) + Phosphatidylglycerol (ditetradecanoyl, n-C14:0) → Acyl phosphatidylglycerol (n-C14:0) + glycerophosphatidylethanolamine  (cytosol)
   Genes: DKLOCOCN_05112

287. SUF Cysteine desulfuration
   L-cysteine zwitterion + SufSE sulfur acceptor complex → L-alanine + SufSE with bound sulfur  (cytosol)
   Genes: DKLOCOCN_02615 and DKLOCOCN_02616

288. Ferrichrome reductase
   FADH2(2-) + 2 Ferrichrome → FAD + 2 iron(2+) + 2 Ferrichrome minus Fe(III) + 2 hydron  (cytosol)

289. Aerobactin reductase
   2 Aerobactin + FADH2(2-) → 2 aerobactinate(3-) + FAD + 2 iron(2+) + 2 hydron  (cytosol)

290. Ferroxamine reductase
   FADH2(2-) + 2 Generic ferrioxamine-Fe-III → FAD + 2 iron(2+) + 2 Ferroxamine minus Fe(3) + 2 hydron  (cytosol)
   Genes: DKLOCOCN_04463

291. Fe(III)hydroxamate reductase
   FADH2(2-) + 2 Fe(III)hydroxamate → FAD + 2 iron(2+) + 2 Fe(III)hydoxamate, unloaded + 2 hydron  (cytosol)

292. Coprogen(Fe(III)) reductase
   2 Coprogen + FADH2(2-) → 2 Coprogen unloaded (no Fe(III)) + FAD + 2 iron(2+) + 2 hydron  (cytosol)

293. Acyl-CoA dehydrogenase (hexadecanoyl-CoA)
   FAD + palmitoyl-CoA(4-) ⇌ FADH2(2-) + (E)-hexadec-2-enoyl-CoA(4-)  (cytosol)
   Genes: DKLOCOCN_04127

294. Acyl-CoA dehydrogenase (octadecanoyl-CoA)
   FAD + stearoyl-CoA(4-) ⇌ FADH2(2-) + trans-2-octadecenoyl-CoA(4-)  (cytosol)
   Genes: DKLOCOCN_04127

295. Acyl-CoA dehydrogenase (dodecanoyl-CoA)
   lauroyl-CoA(4-) + FAD ⇌ trans-dodec-2-enoyl-CoA(4-) + FADH2(2-)  (cytosol)
   Genes: DKLOCOCN_04127

296. Acyl-CoA dehydrogenase (octanoyl-CoA)
   FAD + octanoyl-CoA(4-) ⇌ FADH2(2-) + trans-oct-2-enoyl-CoA(4-)  (cytosol)
   Genes: DKLOCOCN_04127

297. Acyl-CoA dehydrogenase (hexanoyl-CoA)
   FAD + hexanoyl-CoA(4-) ⇌ FADH2(2-) + trans-hex-2-enoyl-CoA(4-)  (cytosol)
   Genes: DKLOCOCN_04127

298. Acyl-CoA dehydrogenase (decanoyl-CoA)
   decanoyl-CoA(4-) + FAD ⇌ trans-dec-2-enoyl-CoA(4-) + FADH2(2-)  (cytosol)
   Genes: DKLOCOCN_04127

299. Acyl-CoA dehydrogenase (tetradecanoyl-CoA)
   FAD + myristoyl-CoA(4-) ⇌ FADH2(2-) + trans-tetradec-2-enoyl-CoA(4-)  (cytosol)
   Genes: DKLOCOCN_04127

300. Acyl-CoA dehydrogenase (butanoyl-CoA)
   crotonoyl-CoA(4-) + FADH2(2-) → butyryl-CoA(4-) + FAD  (cytosol)
   Genes: DKLOCOCN_02600

301. Acyl-CoA dehydrogenase (butanoyl-CoA)
   butyryl-CoA(4-) + FAD → crotonoyl-CoA(4-) + FADH2(2-)  (cytosol)
   Genes: DKLOCOCN_04127

302. Acylphosphatase (C18:0)
   H2O + Octadecanoyl-phosphate (n-C18:0) → 2 hydron + octadecanoate + phosphate  (cytosol)
   Genes: DKLOCOCN_03317

303. 2-acyl-glycerophospho-glycerol acyltransferase (n-C18:0)
   2-Acyl-sn-glycero-3-phosphoglycerol (n-C18:0) + ATP(4-) + octadecanoate → adenosine 5'-monophosphate(2-) + Phosphatidylglycerol (dioctadecanoyl, n-C18:0) + diphosphate(3-)  (cytosol)
   Genes: DKLOCOCN_01271

304. Phosphatidylglycerol synthase (n-C14:1)
   CDP-1,2-ditetradec-7-enoylglycerol + sn-glycerol 3-phosphate(2-) → cytidine 5'-monophosphate(2-) + hydron + Phosphatidylglycerophosphate (ditetradec-7-enoyl, n-C14:1)  (cytosol)
   Genes: DKLOCOCN_02394

305. Phosphatidylglycerol phosphate phosphatase (n-C14:1)
   H2O + Phosphatidylglycerophosphate (ditetradec-7-enoyl, n-C14:1) → Phosphatidylglycerol (ditetradec-7-enoyl, n-C14:1) + phosphate  (cytosol)
   Genes: DKLOCOCN_03979 or DKLOCOCN_02915

306. Phosphatidylserine syntase (n-C14:1)
   CDP-1,2-ditetradec-7-enoylglycerol + L-serine → cytidine 5'-monophosphate(2-) + hydron + Phosphatidylserine (ditetradec-7-enoyl, n-C14:1)  (cytosol)
   Genes: DKLOCOCN_01582

307. Phosphatidylserine syntase (n-C18:0)
   CDP-1,2-dioctadecanoylglycerol + L-serine → cytidine 5'-monophosphate(2-) + hydron + Phosphatidylserine (dioctadecanoyl, n-C18:0)  (cytosol)
   Genes: DKLOCOCN_01582

308. CDP-Diacylglycerol pyrophostatase (n-C18:0)
   CDP-1,2-dioctadecanoylglycerol + H2O → cytidine 5'-monophosphate(2-) + 2 hydron + 1,2-dioctadecanoyl-sn-glycerol 3-phosphate  (cytosol)
   Genes: DKLOCOCN_05000

309. Phosphatidate phosphatase (n-C18:0)
   H2O + 1,2-dioctadecanoyl-sn-glycerol 3-phosphate → 1,2-dioctadecanoyl-sn-glycerol + phosphate  (cytosol)
   Genes: DKLOCOCN_02915

310. Diacylglycerol kinase (n-C18:0)
   1,2-dioctadecanoyl-sn-glycerol + ATP(4-) → ADP(3-) + hydron + 1,2-dioctadecanoyl-sn-glycerol 3-phosphate  (cytosol)
   Genes: DKLOCOCN_04861

311. CDP-Diacylglycerol pyrophostatase (n-C14:0)
   CDP-1,2-ditetradecanoylglycerol + H2O → cytidine 5'-monophosphate(2-) + 2 hydron + 1,2-dimyrsitoylphosphatidate(2-)  (cytosol)
   Genes: DKLOCOCN_05000

312. Phosphatidylglycerol synthase (n-C14:0)
   CDP-1,2-ditetradecanoylglycerol + sn-glycerol 3-phosphate(2-) → cytidine 5'-monophosphate(2-) + hydron + Phosphatidylglycerophosphate (ditetradecanoyl, n-C14:0)  (cytosol)
   Genes: DKLOCOCN_02394

313. Phosphatidylglycerol phosphate phosphatase (n-C14:0)
   H2O + Phosphatidylglycerophosphate (ditetradecanoyl, n-C14:0) → Phosphatidylglycerol (ditetradecanoyl, n-C14:0) + phosphate  (cytosol)
   Genes: DKLOCOCN_03979 or DKLOCOCN_02915

314. Lipid A disaccaride synthase
   lipid X(2-) + UDP-2,3-bis(3-hydroxytetradecanoyl)glucosamine → hydron + 2,3,2',3'-tetrakis(3-hydroxytetradecanoyl)-alpha-D-glucosaminyl-1,6-beta-D-glucosamine 1-phosphate(2-) + UDP(3-)  (cytosol)
   Genes: DKLOCOCN_04191

315. 3-hydroxyacyl-[acyl-carrier-protein] dehydratase (n-C14:0)
   (R)-3-Hydroxytetradecanoyl-[acyl-carrier protein] → H2O + Trans-Tetradec-2-enoyl-[acyl-carrier protein]  (cytosol)
   Genes: DKLOCOCN_03332 or DKLOCOCN_04193

316. Phosphatidylglycerol synthase (n-C18:1)
   CDP-1,2-dioctadec-11-enoylglycerol + sn-glycerol 3-phosphate(2-) → cytidine 5'-monophosphate(2-) + hydron + Phosphatidylglycerophosphate (dioctadec-11-enoyl, n-C18:1)  (cytosol)
   Genes: DKLOCOCN_02394

317. Phosphatidylglycerol phosphate phosphatase (n-C18:1)
   H2O + Phosphatidylglycerophosphate (dioctadec-11-enoyl, n-C18:1) → Phosphatidylglycerol (dioctadec-11-enoyl, n-C18:1) + phosphate  (cytosol)
   Genes: DKLOCOCN_02915 or DKLOCOCN_03979

318. Lysophospholipase L2 (acyltransferase, 2-acyl-glycerophosphoglycerol, n-C18:1)
   2-Acyl-sn-glycero-3-phosphoglycerol (n-C18:1) + Phosphatidylglycerol (dioctadec-11-enoyl, n-C18:1) → Acyl phosphatidylglycerol (n-C18:1) + sn-glycero-3-phosphoglycerol(1-)  (cytosol)
   Genes: DKLOCOCN_05112

319. Lysophospholipase L2 (acyltransferase, 2-acyl-glycerophosphoethanolamine, n-C18:1)
   2-Acyl-sn-glycero-3-phosphoethanolamine (n-C18:1) + Phosphatidylglycerol (dioctadec-11-enoyl, n-C18:1) → Acyl phosphatidylglycerol (n-C18:1) + glycerophosphatidylethanolamine  (cytosol)
   Genes: DKLOCOCN_05112

320. Cyclopropane fatty acid synthase (Phosphatidylglycerol, n-C18:0)
   2 (S)-S-adenosyl-L-methionine + Phosphatidylglycerol (dioctadec-11-enoyl, n-C18:1) → 2 S-adenosyl-L-homocysteine zwitterion + Cyclopropane phosphatidylglycerol (dioctadec-11,12-cyclo-anoyl, n-C18:0 cyclo) + 2 hydron  (cytosol)
   Genes: DKLOCOCN_02634

321. Phosphatidylserine syntase (n-C18:1)
   CDP-1,2-dioctadec-11-enoylglycerol + L-serine → cytidine 5'-monophosphate(2-) + hydron + Phosphatidylserine (dioctadec-11-enoyl, n-C18:1)  (cytosol)
   Genes: DKLOCOCN_01582

322. Ribonucleoside-diphosphate reductase (GDP) (glutaredoxin)
   GDP(3-) + Glutaredoxin (reduced) → dGDP(3-) + Glutaredoxin (oxidized) + H2O  (cytosol)
   Genes: (DKLOCOCN_03434 and DKLOCOCN_01463 and DKLOCOCN_01462) or (DKLOCOCN_01463 and DKLOCOCN_01462 and DKLOCOCN_03235) or (DKLOCOCN_01463 and DKLOCOCN_01462 and DKLOCOCN_02642) or (DKLOCOCN_01463 and DKLOCOCN_01462 and DKLOCOCN_00413)

323. Phosphatidylserine syntase (n-C16:1)
   CDP-1,2-dihexadec-9-enoylglycerol + L-serine → cytidine 5'-monophosphate(2-) + hydron + Phosphatidylserine (dihexadec-9-enoyl, n-C16:1)  (cytosol)
   Genes: DKLOCOCN_01582

324. Phosphatidylglycerol synthase (n-C16:1)
   CDP-1,2-dihexadec-9-enoylglycerol + sn-glycerol 3-phosphate(2-) → cytidine 5'-monophosphate(2-) + hydron + Phosphatidylglycerophosphate (dihexadec-9-enoyl, n-C16:1)  (cytosol)
   Genes: DKLOCOCN_02394

325. Phosphatidylglycerol phosphate phosphatase (n-C16:1)
   H2O + Phosphatidylglycerophosphate (dihexadec-9-enoyl, n-C16:1) → Phosphatidylglycerol (dihexadec-9-enoyl, n-C16:1) + phosphate  (cytosol)
   Genes: DKLOCOCN_03979 or DKLOCOCN_02915

326. FMNH2-dependent monooxygenase (butanesulfonate)
   butane-1-sulfonate + FMNH2(2-) + dioxygen → butanal + FMN + H2O + hydron + sulfite  (cytosol)
   Genes: DKLOCOCN_03344

327. Fe(III)hydroxamate reductase
   2 Fe(III)hydroxamate + FMNH2(2-) → 2 iron(2+) + 2 Fe(III)hydoxamate, unloaded + FMN + 2 hydron  (cytosol)

328. FMNH2-dependent monooxygenase (sulfoacetate)
   FMNH2(2-) + dioxygen + sulfonatoacetate → FMN + glyoxylate + H2O + hydron + sulfite  (cytosol)
   Genes: DKLOCOCN_03344

329. Ferrichrome reductase
   2 Ferrichrome + FMNH2(2-) → 2 iron(2+) + 2 Ferrichrome minus Fe(III) + FMN + 2 hydron  (cytosol)

330. Aerobactin reductase
   2 Aerobactin + FMNH2(2-) → 2 aerobactinate(3-) + 2 iron(2+) + FMN + 2 hydron  (cytosol)

331. Ferroxamine reductase
   2 Generic ferrioxamine-Fe-III + FMNH2(2-) → 2 iron(2+) + 2 Ferroxamine minus Fe(3) + FMN + 2 hydron  (cytosol)
   Genes: DKLOCOCN_04463

332. Fe-enterobactin reduction (Fe(III)-unloading)
   2 Fe-enterobactin + FMNH2(2-) → 2 enterobactin + 2 iron(2+) + FMN + 2 hydron  (cytosol)

333. FMNH2-dependent monooxygenase (methanesulfonate)
   FMNH2(2-) + methanesulfonate + dioxygen → formaldehyde + FMN + H2O + hydron + sulfite  (cytosol)
   Genes: DKLOCOCN_03344

334. Coprogen(Fe(III)) reductase
   2 Coprogen + FMNH2(2-) → 2 Coprogen unloaded (no Fe(III)) + 2 iron(2+) + FMN + 2 hydron  (cytosol)

335. Dihydroneopterin aldolase reversible
   Dihydroneopterin ⇌ 2-amino-6-(hydroxymethyl)-7,8-dihydropteridin-4-ol + (Z)-1,2-ethenediol  (cytosol)
   Genes: DKLOCOCN_00972

336. CDP-Diacylglycerol pyrophostatase (n-C12:0)
   CDP-1,2-didodecanoylglycerol + H2O → cytidine 5'-monophosphate(2-) + 2 hydron + 1,2-didodecanoyl-sn-glycerol 3-phosphate  (cytosol)
   Genes: DKLOCOCN_05000

337. Phosphatidylserine syntase (n-C12:0)
   CDP-1,2-didodecanoylglycerol + L-serine → cytidine 5'-monophosphate(2-) + hydron + Phosphatidylserine (didodecanoyl, n-C12:0)  (cytosol)
   Genes: DKLOCOCN_01582

338. Acyl-phosphate:glycerol-3-phosphate acyltransferase (C18:1)
   sn-glycerol 3-phosphate(2-) + Octadecanoyl-phosphate (n-C18:1) → 1-octadec-11-enoyl-sn-glycerol 3-phosphate + hydron + phosphate  (cytosol)
   Genes: DKLOCOCN_00971

339. Acylphosphatase (C18:1)
   H2O + Octadecanoyl-phosphate (n-C18:1) → 2 hydron + oleate + phosphate  (cytosol)
   Genes: DKLOCOCN_03317

340. 2-acyl-glycerophospho-glycerol acyltransferase (n-C18:1)
   2-Acyl-sn-glycero-3-phosphoglycerol (n-C18:1) + ATP(4-) + oleate → adenosine 5'-monophosphate(2-) + Phosphatidylglycerol (dioctadec-11-enoyl, n-C18:1) + diphosphate(3-)  (cytosol)
   Genes: DKLOCOCN_01271

341. 2-acyl-glycerophospho-ethanolamine acyltransferase (n-C18:1)
   2-Acyl-sn-glycero-3-phosphoethanolamine (n-C18:1) + ATP(4-) + oleate → adenosine 5'-monophosphate(2-) + Phosphatidylethanolamine (dioctadec-11-enoyl, n-C18:1) + diphosphate(3-)  (cytosol)
   Genes: DKLOCOCN_01271

342. L-methionine-S-oxide reductase
   L-methionine (S)-S-oxide + Reduced thioredoxin → H2O + L-methionine + Oxidized thioredoxin  (cytosol)
   Genes: (DKLOCOCN_01585 and DKLOCOCN_04582) or (DKLOCOCN_05159 and DKLOCOCN_04582) or (DKLOCOCN_00470 and DKLOCOCN_01585) or (DKLOCOCN_00470 and DKLOCOCN_05159)

343. L-methionine-R-sulfoxide reductase
   L-methionine (R)-S-oxide + Reduced thioredoxin → H2O + L-methionine + Oxidized thioredoxin  (cytosol)
   Genes: (DKLOCOCN_01585 and DKLOCOCN_02519) or (DKLOCOCN_05159 and DKLOCOCN_02519) or (DKLOCOCN_02472 and DKLOCOCN_05159) or (DKLOCOCN_02472 and DKLOCOCN_01585)

344. Ribonucleoside-diphosphate reductase (GDP)
   GDP(3-) + Reduced thioredoxin → dGDP(3-) + H2O + Oxidized thioredoxin  (cytosol)
   Genes: (DKLOCOCN_05159 and DKLOCOCN_02002 and DKLOCOCN_02001) or (DKLOCOCN_01585 and DKLOCOCN_02002 and DKLOCOCN_02001)

345. Hydrogen peroxide reductase (thioredoxin)
   hydrogen peroxide + Reduced thioredoxin → 2 H2O + Oxidized thioredoxin  (cytosol)
   Genes: (DKLOCOCN_05159 and DKLOCOCN_01725) or DKLOCOCN_02584 or (DKLOCOCN_01585 and DKLOCOCN_01725)

346. DsbD reductase
   Fused thiol:disulfide interchange protein (oxidized) + Reduced thioredoxin → Fused thiol:disulfide interchange protein (reduced) + Oxidized thioredoxin  (cytosol)
   Genes: (DKLOCOCN_01585 and DKLOCOCN_04674) or (DKLOCOCN_05159 and DKLOCOCN_04674)

347. Heme O synthase
   2-trans,6-trans-farnesyl diphosphate(3-) + H2O + ferroheme b(2-) → ferroheme o(2-) + diphosphate(3-)  (cytosol)
   Genes: DKLOCOCN_03969

348. isochorismate synthase
   chorismate(2-) → isochorismate(2-)  (cytosol)
   Genes: DKLOCOCN_03777

349. Dihydroneopterin monophosphate dephosphorylase
   7,8-dihydroneopterin 3'-phosphate(2-) + H2O → Dihydroneopterin + phosphate  (cytosol)

350. Dihydroneopterin epimerase
   Dihydroneopterin ⇌ 7,8-dihydromonapterin  (cytosol)
   Genes: DKLOCOCN_00972

351. Cyanide sulfurtransferase
   hydrogen cyanide + Thiosulfate → hydron + sulfite + thiocyanate  (cytosol)
   Genes: DKLOCOCN_00623 or DKLOCOCN_01472 or DKLOCOCN_01640

352. GDP-D-mannose dehydratase
   GDP-alpha-D-mannose(2-) → Ecoli_panGEMs__gdpofuc_DUP1 + H2O  (cytosol)
   Genes: DKLOCOCN_02188

353. GDP-4-dehydro-6-deoxy-D-mannose epimerase
   Ecoli_panGEMs__gdpofuc_DUP1 → GDP-4-dehydro-6-deoxy-alpha-D-mannose(2-)  (cytosol)
   Genes: DKLOCOCN_02189

354. glutaminase
   L-glutamine + H2O → L-glutamate(1-) + ammonium  (cytosol)
   Genes: DKLOCOCN_03910 or DKLOCOCN_02739

355. DTDP-4-amino-4,6-dideoxy-D-glucose transaminase
   dTDP-4-dehydro-6-deoxy-alpha-D-glucose(2-) + L-glutamate(1-) → 2-oxoglutarate(2-) + DTDP-4-amino-4,6-dideoxy-D-galactose  (cytosol)
   Genes: DKLOCOCN_05150

356. L-ascorbate 6-phosphate lactonase
   L-ascorbate-6-phosphate + H2O → 3-dehydro-L-gulonate 6-phosphate + hydron  (cytosol)
   Genes: DKLOCOCN_04616

357. Phosphonate hydrogenase (periplasm)
   H2O + hydrogenphosphite → dihydrogen + phosphate  (periplasm)
   Genes: DKLOCOCN_04013

358. Cyanide sulfurtransferase (periplasmic)
   hydrogen cyanide + Thiosulfate → hydron + sulfite + thiocyanate  (periplasm)
   Genes: DKLOCOCN_02887

359. superoxide dismutase, EC 1.15.1.1
   2 hydron + 2 superoxide → hydrogen peroxide + dioxygen  (periplasm)
   Genes: DKLOCOCN_02649

360. Core oligosaccharide lipid A:hexadecanoate transferase (n-C16:0) (extracellular membrane)
   Core oligosaccharide lipid A + hydron + hexadecanoate → H2O + Hepta-acylated core oligosaccharide lipid A (E. coli)  (extracellular space)
   Genes: DKLOCOCN_03748

361. Lipid A:hexadecanoate transferase (n-C16:0) (extracellular membrane)
   hydron + hexadecanoate + (Kdo)2-lipid A(6-) (E. coli) → H2O + Hepta-acylated KDO(2)-lipid (A)  (extracellular space)
   Genes: DKLOCOCN_03748

362. Enterobacterial common antigen polymerase (periplasm)
   2 alpha-D-FucNAc4-(1->4)-beta-D-ManNAcA-(1->4)-D-GlcNAc-undecaprenyl diphosphate(3-) → (enterobacterial common antigen)x2 undecaprenyl-diphosphate + hydron + ditrans,polycis-undecaprenyl diphosphate(3-)  (periplasm)
   Genes: DKLOCOCN_05156 and DKLOCOCN_05147

363. Enterobacterial common antigen polymerase (periplasm)
   (enterobacterial common antigen)x2 undecaprenyl-diphosphate + alpha-D-FucNAc4-(1->4)-beta-D-ManNAcA-(1->4)-D-GlcNAc-undecaprenyl diphosphate(3-) → (enterobacterial common antigen)x3 undecaprenyl-diphosphate + hydron + ditrans,polycis-undecaprenyl diphosphate(3-)  (periplasm)
   Genes: DKLOCOCN_05156 and DKLOCOCN_05147

364. Enterobacterial common antigen polymerase (periplasm)
   (enterobacterial common antigen)x3 undecaprenyl-diphosphate + alpha-D-FucNAc4-(1->4)-beta-D-ManNAcA-(1->4)-D-GlcNAc-undecaprenyl diphosphate(3-) → (enterobacterial common antigen)x4 undecaprenyl-diphosphate + hydron + ditrans,polycis-undecaprenyl diphosphate(3-)  (periplasm)
   Genes: DKLOCOCN_05156 and DKLOCOCN_05147

365. Enterobacterial common antigen (x4) O-antigen ligase (periplasm)
   Core oligosaccharide lipid A + (enterobacterial common antigen)x4 undecaprenyl-diphosphate → (enterobacterial common antigen)x4 core oligosaccharide lipid A + hydron + ditrans,polycis-undecaprenyl diphosphate(3-)  (periplasm)
   Genes: GAP

366. Lipid A core kinase (periplasm)
   Core oligosaccharide lipid A + ditrans,polycis-undecaprenyl diphosphate(3-) → Core oligosaccharide lipid A diphosphate + ditrans,polycis-undecaprenyl phosphate(2-)  (periplasm)
   Genes: DKLOCOCN_02061

367. Fe(III)hydroxamate reductase
   2 Fe(III)hydroxamate + 1,5-dihydroriboflavin → 2 iron(2+) + 2 Fe(III)hydoxamate, unloaded + 2 hydron + riboflavin  (cytosol)

368. Fe-enterobactin reduction (Fe(III)-unloading)
   2 Fe-enterobactin + 1,5-dihydroriboflavin → 2 enterobactin + 2 iron(2+) + 2 hydron + riboflavin  (cytosol)

369. 4-amino-4-deoxy-L-arabinotransferase (LPS lipid A modification, periplasmic face of membrane))
   Core oligosaccharide lipid A + Undecaprenyl phosphate-4-amino-4-deoxy-L-arabinose → 4-Amino-4-deoxy-L-arabinose modified core oligosaccharide lipid A + ditrans,polycis-undecaprenyl phosphate(2-)  (periplasm)
   Genes: DKLOCOCN_01979

370. N-Acetyl-D-glucosamine(anhydrous)N-Acetylmuramyl-tetrapeptide amidase
   N-Acetyl-D-glucosamine(anhydrous)N-Acetylmuramyl-tetrapeptide + H2O → L-alanine-D-glutamate-meso-2,6-diaminoheptanedioate-D-alanine + N-Acetyl-D-glucosamine(anhydrous)N-Acetylmuramic acid  (cytosol)
   Genes: DKLOCOCN_04266

371. Tetrapeptide L,D-carboxypeptidase
   L-alanine-D-glutamate-meso-2,6-diaminoheptanedioate-D-alanine + H2O → L-alanine-D-glutamate-meso-2,6-diaminoheptanedioate + D-alanine  (cytosol)
   Genes: DKLOCOCN_03067

372. L-alanyl-gamma-D-glutamyl-meso-diaminopimelate hydrolase
   L-alanine-D-glutamate-meso-2,6-diaminoheptanedioate + H2O → meso-2,6-diaminopimelic acid dizwitterion + L-alanyl-D-glutamate(1-)  (cytosol)
   Genes: DKLOCOCN_02868

373. UDP-N-acetylmuramate:L-alanyl-gamma-D-glutamyl-meso-diaminopimelate ligase
   L-alanine-D-glutamate-meso-2,6-diaminoheptanedioate + ATP(4-) + UDP-N-acetyl-alpha-D-muramate(3-) → ADP(3-) + hydron + phosphate + UDP-N-acetyl-alpha-D-muramoyl-L-alanyl-D-gamma-glutamyl-meso-2,6-diaminoheptanedioate(4-)  (cytosol)
   Genes: DKLOCOCN_04572

374. D-Amino acid dehydrogenase
   D-alanine + FAD + H2O → FADH2(2-) + ammonium + pyruvate  (cytosol)
   Genes: DKLOCOCN_03070

375. UDP-N-acetylmuramate:L-alanyl-gamma-D-glutamyl-meso-diaminopimelate-D-alanine ligase
   L-alanine-D-glutamate-meso-2,6-diaminoheptanedioate-D-alanine + ATP(4-) + UDP-N-acetyl-alpha-D-muramate(3-) → ADP(3-) + hydron + phosphate + UDP-N-acetylmuramoyl-L-alanyl-D-gamma-glutamyl-meso-2,6-diaminopimelate-D-alanine  (cytosol)
   Genes: DKLOCOCN_04572

376. UDP-N-acetylmuramoyl-L-alanyl-D-gamma-glutamyl-meso-2,6-diaminopimelate-D-alanine L,D-carboxypeptidase
   H2O + UDP-N-acetylmuramoyl-L-alanyl-D-gamma-glutamyl-meso-2,6-diaminopimelate-D-alanine → D-alanine + UDP-N-acetyl-alpha-D-muramoyl-L-alanyl-D-gamma-glutamyl-meso-2,6-diaminoheptanedioate(4-)  (cytosol)
   Genes: DKLOCOCN_03067

377. N-Acetyl-D-glucosamine(anhydrous)N-Acetylmuramyl beta -1,4-N-acetylglucosaminidase
   N-Acetyl-D-glucosamine(anhydrous)N-Acetylmuramic acid + H2O → N-acetyl-D-glucosamine + 1,6-anhydro-N-acetyl-beta-muramate  (cytosol)
   Genes: DKLOCOCN_03193

378. 2,3-diaminopropionate amonnia lyase
   2,3-diaminopropionate + H2O → 2 ammonium + pyruvate  (cytosol)
   Genes: DKLOCOCN_01254

379. Aerobactin reductase
   2 Aerobactin + 1,5-dihydroriboflavin → 2 aerobactinate(3-) + 2 iron(2+) + 2 hydron + riboflavin  (cytosol)

380. Ferroxamine reductase
   2 Generic ferrioxamine-Fe-III + 1,5-dihydroriboflavin → 2 iron(2+) + 2 Ferroxamine minus Fe(3) + 2 hydron + riboflavin  (cytosol)
   Genes: DKLOCOCN_04463

381. Ferrichrome reductase
   2 Ferrichrome + 1,5-dihydroriboflavin → 2 iron(2+) + 2 Ferrichrome minus Fe(III) + 2 hydron + riboflavin  (cytosol)

382. Coprogen(Fe(III)) reductase
   2 Coprogen + 1,5-dihydroriboflavin → 2 Coprogen unloaded (no Fe(III)) + 2 iron(2+) + 2 hydron + riboflavin  (cytosol)

383. Alpha-amylase
   1,4-alpha-D-glucan → Maltohexaose  (cytosol)
   Genes: DKLOCOCN_02379

384. Alpha-amylase (periplasm)
   1,4-alpha-D-glucan → Maltohexaose  (periplasm)
   Genes: DKLOCOCN_00450

385. N-Acetyl-D-glucosamine(anhydrous)N-Acetylmuramyl-tetrapeptide L,D-carboxypeptidase
   N-Acetyl-D-glucosamine(anhydrous)N-Acetylmuramyl-tetrapeptide + H2O → D-alanine + N-Acetyl-D-glucosamine(anhydrous)N-Acetylmuramyl-tripeptide  (cytosol)
   Genes: DKLOCOCN_03067

386. N-Acetyl-D-glucosamine(anhydrous)N-Acetylmuramyl-tripeptide amidase
   N-Acetyl-D-glucosamine(anhydrous)N-Acetylmuramyl-tripeptide + H2O → L-alanine-D-glutamate-meso-2,6-diaminoheptanedioate + N-Acetyl-D-glucosamine(anhydrous)N-Acetylmuramic acid  (cytosol)
   Genes: DKLOCOCN_04266

387. N-Acetyl-D-glucosamine(anhydrous)N-Acetylmuramyl-tripeptide beta -1,4-N-acetylglucosaminidase
   N-Acetyl-D-glucosamine(anhydrous)N-Acetylmuramyl-tripeptide + H2O → N-acetyl-D-glucosamine + 1,6-anhydrous-N-Acetylmuramyl-tripeptide  (cytosol)
   Genes: DKLOCOCN_03193

388. Anhydrous-N-Acetylmuramyl-tripeptide amidase
   1,6-anhydrous-N-Acetylmuramyl-tripeptide + H2O → L-alanine-D-glutamate-meso-2,6-diaminoheptanedioate + 1,6-anhydro-N-acetyl-beta-muramate  (cytosol)
   Genes: DKLOCOCN_04266

389. Selenophosphate synthase
   ATP(4-) + H2O + selanide → adenosine 5'-monophosphate(2-) + phosphate + Selenophosphate  (cytosol)
   Genes: DKLOCOCN_02533

390. Undecaprenyl phosphate-L-Ara4FN transferase
   ditrans,polycis-undecaprenyl phosphate(2-) + UDP-4-deoxy-4-formamido-beta-L-arabinopyranose(2-) → Undecaprenyl phosphate-4-amino-4-formyl-L-arabinose + UDP(3-)  (cytosol)
   Genes: DKLOCOCN_01982

391. Undecaprenyl phosphate-L-Ara4FN formylase
   H2O + Undecaprenyl phosphate-4-amino-4-formyl-L-arabinose → formate + Undecaprenyl phosphate-4-amino-4-deoxy-L-arabinose  (cytosol)
   Genes: DKLOCOCN_01980

392. Heptosyltransferase II (LPS core synthesis)
   ADP-L-glycero-beta-D-manno-heptose(2-) + heptosyl-(KDO)2-lipid A(6-) → ADP(3-) + hydron + Heptosyl-heptosyl-kdo2-lipidA  (cytosol)
   Genes: DKLOCOCN_00404

393. LPS heptose kinase I (LPS core synthesis)
   ATP(4-) + Heptosyl-heptosyl-kdo2-lipidA → ADP(3-) + hydron + Phospho-heptosyl-heptosyl-kdo2-lipidA  (cytosol)
   Genes: DKLOCOCN_00396

394. Heptosyltransferase III (LPS core synthesis)
   ADP-L-glycero-beta-D-manno-heptose(2-) + Phospho-heptosyl-heptosyl-kdo2-lipidA → ADP(3-) + hydron + Heptosyl-phospho-heptosyl-heptosyl-kdo2-lipidA  (cytosol)
   Genes: GAP

395. LPS heptose kinase II (LPS core synthesis)
   ATP(4-) + Heptosyl-phospho-heptosyl-heptosyl-kdo2-lipidA → ADP(3-) + hydron + Phospho-heptosyl-phospho-heptosyl-heptosyl-kdo2-lipidA  (cytosol)
   Genes: GAP

396. 3-deoxy-D-manno-octulosonic acid transferase III (LPS core biosynthesis)
   CMP-3-deoxy-beta-D-manno-octulosonate(2-) + Phospho-heptosyl-phospho-heptosyl-heptosyl-kdo2-lipidA → cytidine 5'-monophosphate(2-) + hydron + Kdo-phospho-heptosyl-phospho-heptosyl-heptosyl-kdo2-lipidA  (cytosol)
   Genes: GAP

397. Rhamnosyltransferase I (LPS core biosynthesis)
   dTDP-6-deoxy-beta-L-mannose(2-) + Kdo-phospho-heptosyl-phospho-heptosyl-heptosyl-kdo2-lipidA → dTDP(3-) + hydron + Inner core oligosaccharide lipid A (E coli)  (cytosol)
   Genes: GAP

398. Glucosyltransferase I (LPS core synthesis)
   Inner core oligosaccharide lipid A (E coli) + UDP-alpha-D-glucose(2-) → Glucosyl-inner core oligosaccharide lipid A + hydron + UDP(3-)  (cytosol)
   Genes: DKLOCOCN_00395

399. Galactosyltransferase I (LPS core synthesis)
   Glucosyl-inner core oligosaccharide lipid A + UDP-alpha-D-glucose(2-) → Galactosyl-glucosyl-inner core oligosaccharide lipid A + hydron + UDP(3-)  (cytosol)
   Genes: GAP

400. Glucosyltransferase II (LPS core synthesis)
   Galactosyl-glucosyl-inner core oligosaccharide lipid A + UDP-alpha-D-glucose(2-) → Glucosyl-galactosyl-glucosyl-inner core oligosaccharide lipid A + hydron + UDP(3-)  (cytosol)
   Genes: GAP

401. Glucosyltransferase III (LPS core synthesis)
   Glucosyl-galactosyl-glucosyl-inner core oligosaccharide lipid A + UDP-alpha-D-glucose(2-) → Glucosyl-glucosyl-galactosyl-glucosyl-inner core oligosaccharide lipid A + hydron + UDP(3-)  (cytosol)
   Genes: GAP

402. Heptosyltransferase IV (LPS core synthesis)
   ADP-L-glycero-beta-D-manno-heptose(2-) + Glucosyl-glucosyl-galactosyl-glucosyl-inner core oligosaccharide lipid A → ADP(3-) + Core oligosaccharide lipid A + hydron  (cytosol)
   Genes: GAP

403. ATP maintenance requirement
   ATP(4-) + H2O → ADP(3-) + hydron + phosphate  (cytosol)
   Genes: DKLOCOCN_04647

404. Phosphoribosylaminoimidazole synthase
   ATP(4-) + 2-formamido-N(1)-(5-O-phosphonato-beta-D-ribosyl)acetamidine → ADP(3-) + 5-amino-1-(5-phospho-D-ribosyl)imidazole + 2 hydron + phosphate  (cytosol)
   Genes: DKLOCOCN_01718

405. Phosphoribosylaminoimidazole carboxylase
   5-amino-1-(5-phospho-D-ribosyl)imidazole + ATP(4-) + hydrogencarbonate → 5-carboxylatoamino-1-(5-O-phosphonato-D-ribosyl)imidazole(3-) + ADP(3-) + hydron + phosphate  (cytosol)
   Genes: DKLOCOCN_03876

406. Phospholipase A1 (phosphatidylethanolamine, n-C14:0) (periplasm)
   H2O + Phosphatidylethanolamine (ditetradecanoyl, n-C14:0) → PE(0:0/14:0) + hydron + tetradecanoate  (periplasm)
   Genes: DKLOCOCN_05116

407. Phospholipase A1 (phosphatidylethanolamine, n-C16:1) (periplasm)
   H2O + Phosphatidylethanolamine (dihexadec-9enoyl, n-C16:1) → 2-Acyl-sn-glycero-3-phosphoethanolamine (n-C16:1) + hydron + palmitoleate  (periplasm)
   Genes: DKLOCOCN_05116

408. Lysophospholipase L2 (2-acylglycerophosphoglycerol, n-C16:1)
   2-Acyl-sn-glycero-3-phosphoglycerol (n-C16:1) + H2O → sn-glycero-3-phosphoglycerol(1-) + hydron + palmitoleate  (cytosol)
   Genes: DKLOCOCN_05112

409. Lysophospholipase L2 (2-acylglycerophosphoglycerol, n-C18:1)
   2-Acyl-sn-glycero-3-phosphoglycerol (n-C18:1) + H2O → sn-glycero-3-phosphoglycerol(1-) + hydron + oleate  (cytosol)
   Genes: DKLOCOCN_05112

410. Lysophospholipase L2 (2-acylglycerophosphoethanolamine, n-C14:1)
   2-Acyl-sn-glycero-3-phosphoethanolamine (n-C14:1) + H2O → glycerophosphatidylethanolamine + hydron + myristoleate  (cytosol)
   Genes: DKLOCOCN_05112

411. Lysophospholipase L2 (2-acylglycerophosphoethanolamine, n-C16:1)
   2-Acyl-sn-glycero-3-phosphoethanolamine (n-C16:1) + H2O → glycerophosphatidylethanolamine + hydron + palmitoleate  (cytosol)
   Genes: DKLOCOCN_05112

412. Lysophospholipase L2 (2-acylglycerophosphoethanolamine, n-C18:1)
   2-Acyl-sn-glycero-3-phosphoethanolamine (n-C18:1) + H2O → glycerophosphatidylethanolamine + hydron + oleate  (cytosol)
   Genes: DKLOCOCN_05112

413. Lysophospholipase L2 (2-acylglycerophosphoglycerol, n-C18:0)
   2-Acyl-sn-glycero-3-phosphoglycerol (n-C18:0) + H2O → sn-glycero-3-phosphoglycerol(1-) + hydron + octadecanoate  (cytosol)
   Genes: DKLOCOCN_05112

414. Lysophospholipase L2 (2-acylglycerophosphoglycerol, n-C14:1)
   2-Acyl-sn-glycero-3-phosphoglycerol (n-C14:1) + H2O → sn-glycero-3-phosphoglycerol(1-) + hydron + myristoleate  (cytosol)
   Genes: DKLOCOCN_05112

415. Phospholipase A1 (phosphatidylethanolamine, n-C12:0) (periplasm)
   H2O + Phosphatidylethanolamine (didodecanoyl, n-C12:0) → 2-Acyl-sn-glycero-3-phosphoethanolamine (n-C12:0) + dodecanoate + hydron  (periplasm)
   Genes: DKLOCOCN_05116

416. Apolipoprotein N-acyltransferase (phosphatidylethanolamine, periplasm)
   Applipoprotein + 1,2-dihexadecanoyl-sn-glycero-3-phosphoethanolamine zwitterion → 2-hexadecanoyl-sn-glycero-3-phosphoethanolamine zwitterion + Lipoprotein  (periplasm)
   Genes: DKLOCOCN_02618 and DKLOCOCN_03722

417. Phospholipase A1 (phosphatidylethanolamine, n-C18:1) (periplasm)
   H2O + Phosphatidylethanolamine (dioctadec-11-enoyl, n-C18:1) → 2-Acyl-sn-glycero-3-phosphoethanolamine (n-C18:1) + hydron + oleate  (periplasm)
   Genes: DKLOCOCN_05116

418. Phosphatidylglycerol phosphate phosphatase (periplasm, n-C14:0)
   H2O + Phosphatidylglycerophosphate (ditetradecanoyl, n-C14:0) → Phosphatidylglycerol (ditetradecanoyl, n-C14:0) + phosphate  (periplasm)
   Genes: DKLOCOCN_03979 or DKLOCOCN_02915

419. Phospholipase A1 (phosphatidylglycerol, n-C14:0) (periplasm)
   H2O + Phosphatidylglycerol (ditetradecanoyl, n-C14:0) → 2-Acyl-sn-glycero-3-phosphoglycerol (n-C14:0) + hydron + tetradecanoate  (periplasm)
   Genes: DKLOCOCN_05116

420. Phospholipase A2 (phosphatidylglycerol, n-C14:0) (periplasm)
   H2O + Phosphatidylglycerol (ditetradecanoyl, n-C14:0) → 1-tetradecanoyl-sn-glycero-3-phospho-(1'-sn-glycerol)(1-) + hydron + tetradecanoate  (periplasm)
   Genes: DKLOCOCN_05116

421. Cardiolipin synthase (periplasmic, n-C14:0)
   2 Phosphatidylglycerol (ditetradecanoyl, n-C14:0) ⇌ Cardiolipin (tetratetradecanoyl, n-C14:0) + glycerol  (periplasm)
   Genes: DKLOCOCN_03003 or DKLOCOCN_03534

422. Cardiolipin hydrolase (periplasm, n-C14:0)
   Cardiolipin (tetratetradecanoyl, n-C14:0) + H2O → hydron + 1,2-dimyrsitoylphosphatidate(2-) + Phosphatidylglycerol (ditetradecanoyl, n-C14:0)  (periplasm)

423. Phospholipase A2 (phosphatidate, n-C14:0) (periplasm)
   H2O + 1,2-dimyrsitoylphosphatidate(2-) → 1-tetradecanoyl-sn-glycerol 3-phosphate + hydron + tetradecanoate  (periplasm)
   Genes: DKLOCOCN_05116

424. Lysophospholipase L1 (2-acylglycerophosphotidate, n-C14:0) (periplasm)
   1-tetradecanoyl-sn-glycerol 3-phosphate + H2O → sn-glycerol 3-phosphate(2-) + hydron + tetradecanoate  (periplasm)
   Genes: DKLOCOCN_03897

425. Phospholipase A1 (phosphatidate, n-C14:0) (periplasm)
   H2O + 1,2-dimyrsitoylphosphatidate(2-) → 2-tetradecanoyl-sn-glycerol 3-phosphate + tetradecanoate  (periplasm)
   Genes: DKLOCOCN_05116

426. Cardiolipin synthase (periplasmic, n-C18:0)
   2 Phosphatidylglycerol (dioctadecanoyl, n-C18:0) ⇌ Cardiolipin (tetraoctadecanoyl, n-C18:0) + glycerol  (periplasm)
   Genes: DKLOCOCN_03003 or DKLOCOCN_03534

427. Cardiolipin hydrolase (periplasm, n-C18:0)
   Cardiolipin (tetraoctadecanoyl, n-C18:0) + H2O → hydron + 1,2-dioctadecanoyl-sn-glycerol 3-phosphate + Phosphatidylglycerol (dioctadecanoyl, n-C18:0)  (periplasm)

428. Phosphatidate phosphatase (periplasmic, n-C18:0)
   H2O + 1,2-dioctadecanoyl-sn-glycerol 3-phosphate → 1,2-dioctadecanoyl-sn-glycerol + phosphate  (periplasm)
   Genes: DKLOCOCN_02915